Nitrogen Metabolism in Escherichia coli (genome 562.50520)
Subsystem of BiGGr 562_50520, a genome-scale metabolic model of Escherichia coli (genome 562.50520). It holds 17 reactions and 19 genes.
The model file names no subsystems; reactions are grouped by the subsystem or pathway that their identifiers have in BiGG, VMH, KEGG or MetaCyc, so a group may be only a fragment of its pathway.

1. allantoinase (ALLTN), EC 3.5.2.5
   1-(5-hydroxy-2-oxo-2,3-dihydroimidazol-4-yl)urea + H2O -> allantoate + hydron  (cytosol)
   Genes: IGLLOCOK_04685

2. Allantoate amidinohydrolase (ALLTAMH2)
   allantoate + H2O + 2 hydron -> CO2 + ammonium + (S)-2-ureidoglycine zwitterion  (cytosol)
   Genes: IGLLOCOK_04690

3. ureidoglycine aminohydrolase (UGCIAMH)
   H2O + (S)-2-ureidoglycine zwitterion -> ammonium + (-)-ureidoglycolate  (cytosol)
   Genes: IGLLOCOK_04689

4. Ureidoglycolate hydrolase (UGLYCH), EC 3.5.1.116, 3.5.3.19
   H2O + 2 hydron + (-)-ureidoglycolate -> CO2 + glyoxylate + 2 ammonium  (cytosol)
   Genes: IGLLOCOK_04679

5. Cyanate aminohydrolase (CYNTAH), EC 4.2.1.104
   cyanate + hydrogencarbonate + 3 hydron -> 2 CO2 + ammonium  (cytosol)
   Genes: IGLLOCOK_04512

6. Carbamate kinase (CBMKr), EC 2.7.2.2
   ATP(4-) + CO2 + ammonium <-> ADP(3-) + carbamoyl phosphate(2-) + 2 hydron  (cytosol)
   Genes: IGLLOCOK_04696

7. NADH:flavorubredoxin oxidoreductase (NHFRBO), EC 1.7.1.14
   hydron + NADH(2-) + 2 nitric oxide -> H2O + dinitrogen oxide + NAD(1-)  (cytosol)
   Genes: IGLLOCOK_02302 and IGLLOCOK_02301

8. Nitrate reductase (Ubiquinol-8) (__Ecoli_panGEMs__NO3R1bpp)
   nitrate [periplasm] + ubiquinol-8 [cytosol] -> H2O [periplasm] + nitrite [periplasm] + ubiquinone-8 [cytosol]
   Genes: IGLLOCOK_01846 and IGLLOCOK_01843 and IGLLOCOK_01845 and (IGLLOCOK_01847 and IGLLOCOK_01844)

9. Nitrite Reductase (Menaquinole-8, periplasm) (__Ecoli_panGEMs__NTRIR4pp)
   2 hydron [periplasm] + 3 menaquinol-8 [cytosol] + nitrite [periplasm] -> 2 H2O [periplasm] + 3 menaquinone-8 [cytosol] + ammonium [periplasm]
   Genes: IGLLOCOK_03802 and IGLLOCOK_03803 and IGLLOCOK_03804 and IGLLOCOK_03805

10. Nitrite Reductase (Ubiquinole-8, periplasm) (__Ecoli_panGEMs__NTRIR3pp)
   2 hydron [periplasm] + nitrite [periplasm] + 3 ubiquinol-8 [cytosol] -> 2 H2O [periplasm] + ammonium [periplasm] + 3 ubiquinone-8 [cytosol]
   Genes: IGLLOCOK_03802 and IGLLOCOK_03803 and IGLLOCOK_03804 and IGLLOCOK_03805

11. Nitrate reductase (Menaquinol-8) (periplasm) (__Ecoli_panGEMs__NO3R2bpp)
   menaquinol-8 [cytosol] + nitrate [periplasm] -> H2O [periplasm] + menaquinone-8 [cytosol] + nitrite [periplasm]
   Genes: (IGLLOCOK_01847 and IGLLOCOK_01844) and IGLLOCOK_01843

12. nitric oxide dioxygenase (NODOy), EC 1.14.12.17
   NADPH(4-) + 2 nitric oxide + 2 dioxygen -> hydron + NADP(3-) + 2 nitrate  (cytosol)
   Genes: IGLLOCOK_02176

13. nitric oxide dioxygenase (NODOx), EC 1.14.12.17
   NADH(2-) + 2 nitric oxide + 2 dioxygen -> hydron + NAD(1-) + 2 nitrate  (cytosol)
   Genes: IGLLOCOK_02176

14. oxamate transcarbamoylase (OXAMTC), EC 2.1.3.5
   oxalurate + phosphate -> carbamoyl phosphate(2-) + oxamate  (cytosol)

15. 4-(2-Aminoethyl)-1,2-benzenediol:oxygen oxidoreductase(deaminating)(flavin-containing) (42A12BOOXpp), EC 1.4.3.21, 1.4.3.4, 1.4.9.2
   dopaminium(1+) + H2O + dioxygen -> 3,4-dihydroxyphenylacetaldehyde + hydrogen peroxide + ammonium  (periplasm)
   Genes: GAP

16. Tyramine:oxygen oxidoreductase(deaminating)(flavin-containing) (periplasm) (TYROXDApp), EC 1.4.3.21, 1.4.3.22, 1.4.3.4
   H2O + dioxygen + tyraminium -> (4-hydroxyphenyl)acetaldehyde + hydrogen peroxide + ammonium  (periplasm)
   Genes: GAP

17. Phenethylamine oxidase (PEAMNOpp), EC 1.4.3.21, 1.4.3.22, 1.4.3.4
   H2O + dioxygen + 2-phenylethanaminium -> hydrogen peroxide + ammonium + phenylacetaldehyde  (periplasm)
   Genes: GAP

Genes: IGLLOCOK_04685, IGLLOCOK_04512, IGLLOCOK_04679, IGLLOCOK_04696, IGLLOCOK_01846, IGLLOCOK_01843, IGLLOCOK_01845, IGLLOCOK_01847, IGLLOCOK_01844, IGLLOCOK_02176, IGLLOCOK_02302, IGLLOCOK_02301, IGLLOCOK_03802, IGLLOCOK_03803, IGLLOCOK_03804, IGLLOCOK_03805, IGLLOCOK_04690, IGLLOCOK_04689, GAP